BiGGr 562_11317: Reactions with no subsystem
Organism: Escherichia coli (genome 562.11317)
20 reactions and 33 genes.

1. cyclic bis(3'->5')diguanylate 3'-guanylylhydrolase (__Ecoli_panGEMs__R08991)
   Ecoli_panGEMs__C16463 + H2O → pGpG(3-)  (cytosol)
   Genes: ((((((MMJEMHGJ_02255 and MMJEMHGJ_03269) and MMJEMHGJ_01853) and MMJEMHGJ_01646) and MMJEMHGJ_00552) and MMJEMHGJ_04428) and MMJEMHGJ_03644) and MMJEMHGJ_02888

2. S-adenosyl-L-methionine:tRNA 5-(aminomethyl)-2-thiouridylate N-methyltransferase (__Ecoli_panGEMs__R00601)
   Ecoli_panGEMs__C11478 + (S)-S-adenosyl-L-methionine → Ecoli_panGEMs__C04728 + S-adenosyl-L-homocysteine zwitterion  (cytosol)
   Genes: MMJEMHGJ_01703

3. 6-carboxy-5,6,7,8-tetrahydropterin ammonia-lyase (__Ecoli_panGEMs__R10002)
   Ecoli_panGEMs__cph4 → Ecoli_panGEMs__nh4 + 7-carboxylato-7-deazaguanine  (cytosol)
   Genes: MMJEMHGJ_01292

4. acyl-CoA:L-glutamine N-acyltransferase (__Ecoli_panGEMs__R00577)
   Ecoli_panGEMs__acoa + L-glutamine → Ecoli_panGEMs__C02716 + coenzyme A(4-)  (cytosol)
   Genes: MMJEMHGJ_01224

5. N4-acetylcytidine amidohydrolase (__Ecoli_panGEMs__R12635)
   Ecoli_panGEMs__C22293 + H2O → acetate + cytidine  (cytosol)
   Genes: MMJEMHGJ_01156

6. peptidylproline cis-trans-isomerase (__Ecoli_panGEMs__R04273)
   Ecoli_panGEMs__C03798 → Ecoli_panGEMs__C03633  (cytosol)
   Genes: ((((MMJEMHGJ_00733 and MMJEMHGJ_00716) and MMJEMHGJ_00295) and MMJEMHGJ_04269) and MMJEMHGJ_04036) and MMJEMHGJ_03575

7. ferrocytochrome-c:hydrogen-peroxide oxidoreductase (__Ecoli_panGEMs__CCP)
   2 Ecoli_panGEMs__focytcc553 + Ecoli_panGEMs__h2o2 → 2 Ecoli_panGEMs__ficytc + 2 H2O  (cytosol)
   Genes: MMJEMHGJ_00563

8. acetyl-CoA:L-phenylalanine N-acetyltransferase (__Ecoli_panGEMs__R00693)
   acetyl-CoA(4-) + L-phenylalanine zwitterion → Ecoli_panGEMs__C03519 + coenzyme A(4-)  (cytosol)
   Genes: MMJEMHGJ_00641

9. selenophosphate:O-phospho-L-seryl-tRNASec selenium transferase (__Ecoli_panGEMs__R08224)
   Ecoli_panGEMs__C16638 + Selenophosphate + H2O → Ecoli_panGEMs__sectrna + 2 phosphate  (cytosol)
   Genes: MMJEMHGJ_00485

10. [Wnt]-O-(9Z)-hexadec-9-enoyl-L-serine acylhydrolase (__Ecoli_panGEMs__R11202)
   Ecoli_panGEMs__C21171 + H2O → Ecoli_panGEMs__C08362 + Ecoli_panGEMs__C21172  (cytosol)
   Genes: MMJEMHGJ_04294 and MMJEMHGJ_03425

11. dolichyl beta-D-glucosyl-phosphate:alpha-D-Glc-(1->3)-alpha-D-Glc-(1->3)-alpha-D-Man-(1->2)-alpha-D-Man-(1->2)-alpha-D-Man-(1->3)-[alpha-D-Man-(1->2)-alpha-D-Man-(1->3)-[alpha-D-Man-(1->2)-alpha-D-Man-(1->6)]-alpha-D-Man-(1->6)]-beta-D-Man-(1->4)-beta-D-GlcNAc-(1->4)-alpha-D-GlcNAc-diphosphodolichol alpha-1,2-glucosyltransferase (configuration-retaining) (__Ecoli_panGEMs__R06264)
   Ecoli_panGEMs__G10599 + Ecoli_panGEMs__G10618 → Ecoli_panGEMs__G00008 + Ecoli_panGEMs__G10622  (cytosol)
   Genes: MMJEMHGJ_03733

12. CDP-diacylglycerol:phosphatidylglycerol diacylglycerolphosphotransferase (CMP-forming) (__Ecoli_panGEMs__R02030)
   Ecoli_panGEMs__cdpdag_cho + Ecoli_panGEMs__pglyc_cho → Ecoli_panGEMs__clpn_cho + cytidine 5'-monophosphate(2-)  (cytosol)
   Genes: MMJEMHGJ_03006

13. glyceraldehyde-3-phosphate dehydrogenase (GAPD:2)
   glyceraldehyde 3-phosphate(2-) + NAD(1-) + phosphate ⇌ 3-phosphonato-D-glyceroyl phosphate(4-) + hydron + NADH(2-)  (cytosol)
   Genes: MMJEMHGJ_02664

14. ATP:L-threonyl,HCO3- adenylyltransferase (__Ecoli_panGEMs__R10463)
   Ecoli_panGEMs__h2co3 + ATP(4-) + hydron + L-threonine zwitterion → Ecoli_panGEMs__C20641 + H2O + diphosphate(3-)  (cytosol)
   Genes: MMJEMHGJ_00797

15. L-threonylcarbamoyladenylate:adenine37 in tRNA N6-L-threonylcarbamoyltransferase (__Ecoli_panGEMs__R10648)
   Ecoli_panGEMs__C17324 + Ecoli_panGEMs__C20641 → Ecoli_panGEMs__C20751 + adenosine 5'-monophosphate(2-)  (cytosol)
   Genes: MMJEMHGJ_01014

16. glutathione gamma-glutamyl cyclotransferase (5-oxo-L-proline producing) (__Ecoli_panGEMs__GGCLUT2)
   glutathionate(1-) → Ecoli_panGEMs__5oxpro + L-cysteinylglycine zwitterion  (cytosol)
   Genes: MMJEMHGJ_02825

17. 2-O-(alpha-D-mannosyl)-3-phosphoglycerate phosphohydrolase (__Ecoli_panGEMs__R05790)
   Ecoli_panGEMs__C11516 + H2O → Ecoli_panGEMs__manglyc + phosphate  (cytosol)
   Genes: MMJEMHGJ_02099

18. 2-dehydro-3-deoxy-D-gluconate:NAD+ 5-oxidoreductase (__Ecoli_panGEMs__R01542)
   2-dehydro-3-deoxy-D-gluconate + NAD(1-) → Ecoli_panGEMs__C04349 + hydron + NADH(2-)  (cytosol)
   Genes: MMJEMHGJ_04272

19. ATP:D-ribulose 5-phosphotransferase (__Ecoli_panGEMs__RBK_Dr)
   ATP(4-) + D-ribulose → ADP(3-) + D-ribulose 5-phosphate(2-)  (cytosol)
   Genes: MMJEMHGJ_01935

20. CTP:D-ribitol-5-phosphate cytidylyltransferase (__Ecoli_panGEMs__R02921)
   Ecoli_panGEMs__C01068 + CTP(4-) → Ecoli_panGEMs__C00789 + diphosphate(3-)  (cytosol)
   Genes: MMJEMHGJ_01328